D-arabinose degradation I in an organism or community that the file does not name
Subsystem of akk_GCF_018847155.1 (Zhangjyfree/fast-mic-manuscript), a genome-scale metabolic model of an organism or community that the file does not name. It holds 7 reactions and 4 genes.

1. glycolaldehyde:NAD+ oxidoreductase, EC 1.2.1.21
   H2O + NAD + Glycolaldehyde <-> 2 H+ + NADH + Glycolate  (cytosol)

2. D-arabinose aldose-ketose-isomerase, EC 5.3.1.3
   D-Arabinose <-> D-Ribulose  (cytosol)
   Genes: NZ_CP072024_1_2009

3. L-fucose aldose-ketose-isomerase, EC 5.3.1.3
   L-Fucose <-> L-Fuculose  (cytosol)
   Genes: NZ_CP072024_1_2009

4. ATP:L-fuculose 1-phosphotransferase, EC 2.7.1.51
   ATP + L-Fuculose -> H+ + ADP + L-Fuculose1-phosphate  (cytosol)
   Genes: NZ_CP072024_1_2008

5. L-Fuculose-1-phosphate lactaldehyde-lyase, EC 4.1.2.17
   L-Fuculose1-phosphate <-> Glycerone-phosphate + L-Lactaldehyde  (cytosol)
   Genes: NZ_CP072024_1_2010 or NZ_CP072024_1_288

6. (S)-lactaldehyde:NAD+ oxidoreductase, EC 1.2.1.21
   H2O + NAD + L-Lactaldehyde -> 2 H+ + NADH + L-Lactate  (cytosol)

7. D-arabinose aldose-ketose-isomerase, EC 5.3.1.3
   D-Arabinose <-> alpha-D-Ribulose  (cytosol)
   Genes: NZ_CP072024_1_2009

Genes: NZ_CP072024_1_2009, NZ_CP072024_1_2010, NZ_CP072024_1_288, NZ_CP072024_1_2008